blankName (saracardoso/Metabolic_Models): Fatty acid desaturation (even-chain)
Organism: Homo sapiens
12 reactions and 6 genes.

1. MAR02281, EC 1.14.19.1
   H+ + myristoyl-CoA + NADPH + O2 -> (9E)-tetradecenoyl-CoA + 2 H2O + NADP+  (cytosol)
   Genes: SCD or SCD5

2. MAR02282, EC 1.14.19.1
   H+ + myristoyl-CoA + NADPH + O2 -> (7Z)-tetradecenoyl-CoA + 2 H2O + NADP+  (cytosol)
   Genes: SCD or SCD5 Closed in the default model.

3. MAR02284, EC 1.14.19.1
   H+ + myristoyl-CoA + NADPH + O2 -> 5-tetradecenoyl-CoA + 2 H2O + NADP+  (cytosol)
   Genes: SCD or SCD5

4. MAR02286, EC 1.14.19.1
   H+ + NADPH + O2 + palmitoyl-CoA -> 2 H2O + NADP+ + palmitoleoyl-CoA  (cytosol)
   Genes: SCD or SCD5 Closed in the default model.

5. MAR02287, EC 1.14.19.1
   H+ + NADPH + O2 + palmitoyl-CoA -> 7-hexadecenoyl-CoA + 2 H2O + NADP+  (cytosol)
   Genes: SCD or SCD5 Closed in the default model.

6. MAR02292, EC 1.14.19.1
   H+ + NADPH + O2 + stearoyl-CoA -> (13Z)-octadecenoyl-CoA + 2 H2O + NADP+  (cytosol)
   Genes: SCD or SCD5 Closed in the default model.

7. MAR02293, EC 1.14.19.1
   H+ + NADPH + O2 + stearoyl-CoA -> cis-vaccenoyl-CoA + 2 H2O + NADP+  (cytosol)
   Genes: SCD or SCD5

8. MAR02294, EC 1.14.19.1
   H+ + NADPH + O2 + stearoyl-CoA -> 2 H2O + NADP+ + oleoyl-CoA  (cytosol)
   Genes: SCD or SCD5 or FADS6 Closed in the default model.

9. MAR02359, EC 1.14.19.-
   H+ + NADPH + O2 + oleoyl-CoA -> (6Z,9Z)-octadecadienoyl-CoA + 2 H2O + NADP+  (cytosol)
   Genes: FADS2 or FADS1 or FADS3 Closed in the default model.

10. MAR02295, EC 1.14.19.1
   H+ + NADPH + O2 + stearoyl-CoA -> (9E)-octadecenoyl-CoA + 2 H2O + NADP+  (cytosol)
   Genes: SCD or SCD5 Closed in the default model.

11. MAR02296, EC 1.14.19.1
   H+ + NADPH + O2 + stearoyl-CoA -> (7Z)-octadecenoyl-CoA + 2 H2O + NADP+  (cytosol)
   Genes: SCD or SCD5

12. MAR02365, EC 1.14.19.-
   (8Z,11Z)-eicosadienoyl-CoA + H+ + NADPH + O2 -> (5Z,8Z,11Z)-eicosatrienoyl-CoA + 2 H2O + NADP+  (cytosol)
   Genes: FADS2 or FADS1 or FADS3

Genes: SCD, SCD5, FADS6, FADS2, FADS1, FADS3